AGORA 1.03 Ruminococcus lactaris ATCC 29176: Alanine and aspartate metabolism
Organism: Ruminococcus lactaris ATCC 29176
8 reactions and 12 genes.

1. Alanine Racemase, EC 5.1.1.1
   L-alanine <-> D-alanine  (cytosol)
   Genes: 471875.6.peg.2079

2. D-alanine--D-alanine ligase (EC 6.3.2.4)
   2 D-alanine + ATP -> ADP + D-Alanyl-D-alanine + proton + hydrogenphosphate  (cytosol)
   Genes: 471875.6.peg.172

3. argininosuccinate synthase, reversible
   L-aspartate(1-) + ATP + L-citrulline <-> AMP + N(omega)-(L-Arginino)succinate + proton + Diphosphate  (cytosol)
   Genes: 471875.6.peg.1069

4. Argininosuccinate Lyase, EC 4.3.2.1
   N(omega)-(L-Arginino)succinate <-> L-argininium(1+) + Fumarate  (cytosol)
   Genes: 471875.6.peg.447 or 471875.6.peg.501

5. Asparagine Synthase (Glutamine-Hydrolysing), EC 6.3.5.4
   L-aspartate(1-) + ATP + L-glutamine + Water -> AMP + L-asparagine + L-glutamate(1-) + proton + Diphosphate  (cytosol)
   Genes: 471875.6.peg.1481 or 471875.6.peg.709

6. Aspartate Transaminase, EC 2.6.1.1
   2-Oxoglutarate + L-aspartate(1-) <-> L-glutamate(1-) + Oxaloacetate  (cytosol)
   Genes: 471875.6.peg.638 or 471875.6.peg.793 or 471875.6.peg.981

7. asparagine synthetase, EC 6.3.1.1, 6.3.5.4
   L-aspartate(1-) + ATP + Ammonium -> AMP + L-asparagine + proton + Diphosphate  (cytosol)
   Genes: 471875.6.peg.1207

8. L-aspartase, EC 4.3.1.1
   L-aspartate(1-) -> Fumarate + Ammonium  (cytosol)
   Genes: 471875.6.peg.932